Pathway: Biosynthesis of secondary metabolites - Bubalus bubalis (water buffalo) (part 1 of 3)
KEGG pathway bbub01110
Organism: Bubalus bubalis (water buffalo) (Eukaryotes > Animals > Mammals > Artiodactyla)
Derived from the reference map by orthology, which does not show that the pathway is active here.
Class: Pathway map

Heme biosynthesis, animals and fungi, glycine => heme (module M00868, complete in this genome)
1. Glycine <=> 5-Aminolevulinate. Succinyl-CoA + Glycine <=> 5-Aminolevulinate + CoA + CO2 (R00830, EC 2.3.1.37). Catalysed by 5-aminolevulinate synthase: ALAS2 (102406416), ALAS1 (102413826).
2. 5-Aminolevulinate <=> Porphobilinogen. 2 5-Aminolevulinate <=> Porphobilinogen + 2 H2O (R00036, EC 4.2.1.24). Catalysed by porphobilinogen synthase: ALAD (102392979).
3. Porphobilinogen <=> Hydroxymethylbilane. 4 Porphobilinogen + H2O <=> Hydroxymethylbilane + 4 Ammonia (R00084, EC 2.5.1.61). Catalysed by hydroxymethylbilane synthase: HMBS (102391199).
4. Hydroxymethylbilane <=> Uroporphyrinogen III. Hydroxymethylbilane <=> Uroporphyrinogen III + H2O (R03165, EC 4.2.1.75). Catalysed by uroporphyrinogen-III synthase: UROS (102407122).
5. Uroporphyrinogen III <=> Coproporphyrinogen III. Uroporphyrinogen III <=> Coproporphyrinogen III + 4 CO2 (R03197, EC 4.1.1.37). Catalysed by uroporphyrinogen decarboxylase: UROD (102405814).
6. Coproporphyrinogen III <=> Protoporphyrinogen IX. Coproporphyrinogen III + Oxygen <=> Protoporphyrinogen IX + 2 CO2 + 2 H2O (R03220, EC 1.3.3.3). Catalysed by coproporphyrinogen III oxidase: CPOX (102401356).
7. Protoporphyrinogen IX <=> Protoporphyrin. Protoporphyrinogen IX + 3 Oxygen <=> Protoporphyrin + 3 Hydrogen peroxide (R03222, EC 1.3.3.4). Catalysed by protoporphyrinogen/coproporphyrinogen III oxidase: PPOX (102400818).
8. Protoporphyrin <=> Heme. Protoporphyrin + Fe2+ <=> Heme + 2 H+ (R00310, EC 4.98.1.1). Catalysed by protoporphyrin/coproporphyrin ferrochelatase: FECH (102395094).

C5 isoprenoid biosynthesis, mevalonate pathway (module M00095, complete in this genome)
1. Acetyl-CoA <=> Acetoacetyl-CoA. 2 Acetyl-CoA <=> CoA + Acetoacetyl-CoA (R00238, EC 2.3.1.16, 2.3.1.9). Catalysed by acetyl-CoA C-acetyltransferase: ACAT1 (102398030), ACAT2 (102405042); acetyl-CoA acyltransferase 2: ACAA2 (102391006); acetyl-CoA acyltransferase: HADHB (102397671); acetyl-CoA acyltransferase 1: ACAA1 (102396359).
2. Acetoacetyl-CoA + Acetyl-CoA <=> (S)-3-Hydroxy-3-methylglutaryl-CoA. (S)-3-Hydroxy-3-methylglutaryl-CoA + CoA <=> Acetyl-CoA + H2O + Acetoacetyl-CoA (R01978, EC 2.3.3.10). Catalysed by hydroxymethylglutaryl-CoA synthase: HMGCS2 (102411790), HMGCS1 (102413038).
3. (S)-3-Hydroxy-3-methylglutaryl-CoA <=> (R)-Mevalonate. (R)-Mevalonate + CoA + 2 NADP+ <=> (S)-3-Hydroxy-3-methylglutaryl-CoA + 2 NADPH + 2 H+ (R02082, EC 1.1.1.34). Catalysed by hydroxymethylglutaryl-CoA reductase (NADPH): HMGCR (102394647).
4. (R)-Mevalonate <=> (R)-5-Phosphomevalonate. ATP + (R)-Mevalonate <=> ADP + (R)-5-Phosphomevalonate (R02245, EC 2.7.1.36). Catalysed by mevalonate kinase: MVK (102401544).
5. (R)-5-Phosphomevalonate <=> (R)-5-Diphosphomevalonate. ATP + (R)-5-Phosphomevalonate <=> ADP + (R)-5-Diphosphomevalonate (R03245, EC 2.7.4.2). Catalysed by phosphomevalonate kinase: PMVK (102411625).
6. (R)-5-Diphosphomevalonate <=> Isopentenyl diphosphate. ATP + (R)-5-Diphosphomevalonate <=> ADP + Orthophosphate + Isopentenyl diphosphate + CO2 (R01121, EC 4.1.1.33). Catalysed by diphosphomevalonate decarboxylase: MVD (102412728).
7. Isopentenyl diphosphate <=> Dimethylallyl diphosphate (R01123, EC 5.3.3.2). Catalysed by isopentenyl-diphosphate Delta-isomerase: IDI1 (102414371).

C10-C20 isoprenoid biosynthesis, non-plant eukaryotes (module M00367, complete in this genome)
1. Dimethylallyl diphosphate + Isopentenyl diphosphate <=> Geranyl diphosphate. Dimethylallyl diphosphate + Isopentenyl diphosphate <=> Diphosphate + Geranyl diphosphate (R01658, EC 2.5.1.1). Catalysed by farnesyl diphosphate synthase: FDPS (102391217); geranylgeranyl diphosphate synthase, type III: GGPS1 (102402997).
2. Geranyl diphosphate + Isopentenyl diphosphate <=> trans,trans-Farnesyl diphosphate. Geranyl diphosphate + Isopentenyl diphosphate <=> Diphosphate + trans,trans-Farnesyl diphosphate (R02003, EC 2.5.1.10). Catalysed by farnesyl diphosphate synthase: FDPS; geranylgeranyl diphosphate synthase, type III: GGPS1.
3. trans,trans-Farnesyl diphosphate + Isopentenyl diphosphate <=> Geranylgeranyl diphosphate. trans,trans-Farnesyl diphosphate + Isopentenyl diphosphate <=> Diphosphate + Geranylgeranyl diphosphate (R02061, EC 2.5.1.29). Catalysed by geranylgeranyl diphosphate synthase, type III: GGPS1.

Ergocalciferol biosynthesis, FPP => ergosterol/ergocalciferol (module M00102, partly present)
1. trans,trans-Farnesyl diphosphate <=> Presqualene diphosphate. 2 trans,trans-Farnesyl diphosphate <=> Diphosphate + Presqualene diphosphate (R00702, EC 2.5.1.21). Catalysed by farnesyl-diphosphate farnesyltransferase: FDFT1 (102411072).
2. Presqualene diphosphate <=> Squalene. Presqualene diphosphate + NADPH + H+ <=> Diphosphate + Squalene + NADP+ (R02872, EC 2.5.1.21). Catalysed by farnesyl-diphosphate farnesyltransferase: FDFT1.
3. Squalene <=> (S)-2,3-Epoxysqualene. Squalene + Oxygen + [Reduced NADPH---hemoprotein reductase] <=> (S)-2,3-Epoxysqualene + [Oxidized NADPH---hemoprotein reductase] + H2O (R02874, EC 1.14.14.17). Catalysed by squalene monooxygenase: SQLE (102411716).
4. (S)-2,3-Epoxysqualene <=> Lanosterol (R03199, EC 5.4.99.7). Catalysed by lanosterol synthase: LSS (102395472).
5. Lanosterol <=> 4,4-Dimethyl-5alpha-cholesta-8,14,24-trien-3beta-ol. Lanosterol + 3 [Reduced NADPH---hemoprotein reductase] + 3 Oxygen <=> 4,4-Dimethyl-5alpha-cholesta-8,14,24-trien-3beta-ol + Formate + 3 [Oxidized NADPH---hemoprotein reductase] + 4 H2O (R05640, EC 1.14.14.154). Catalysed by sterol 14alpha-demethylase: 102410939.
6. 4,4-Dimethyl-5alpha-cholesta-8,14,24-trien-3beta-ol <=> 14-Demethyllanosterol. 14-Demethyllanosterol + NADP+ <=> 4,4-Dimethyl-5alpha-cholesta-8,14,24-trien-3beta-ol + NADPH + H+ (R05639, EC 1.3.1.70). Catalysed by Delta14-sterol reductase: TM7SF2 (102408746); Delta14-sterol reductase (lamin-B receptor): LBR (102404836).
7. 14-Demethyllanosterol <=> 4alpha-Methylzymosterol-4-carboxylate. 14-Demethyllanosterol + 6 Ferrocytochrome b5 + 3 Oxygen + 6 H+ <=> 4alpha-Methylzymosterol-4-carboxylate + 6 Ferricytochrome b5 + 4 H2O (R07509, EC 1.14.18.9). Catalysed by methylsterol monooxygenase: MSMO1 (102414195).
8. 4alpha-Methylzymosterol-4-carboxylate <=> 3-Keto-4-methylzymosterol. 4alpha-Methylzymosterol-4-carboxylate + NADP+ <=> 3-Keto-4-methylzymosterol + NADPH + H+ + CO2 (R07494, EC 1.1.1.170). Catalysed by sterol-4alpha-carboxylate 3-dehydrogenase (decarboxylating): NSDHL (102398147).
9. 3-Keto-4-methylzymosterol <=> 4alpha-Methylzymosterol. 3-Keto-4-methylzymosterol + NADPH + H+ <=> 4alpha-Methylzymosterol + NADP+ (R07495, EC 1.1.1.270). Catalysed by 17beta-estradiol 17-dehydrogenase / 3beta-hydroxysteroid 3-dehydrogenase: HSD17B7 (102389083).
10. 4alpha-Methylzymosterol <=> 4alpha-Carboxy-5alpha-cholesta-8,24-dien-3beta-ol. 4alpha-Methylzymosterol + 6 Ferrocytochrome b5 + 3 Oxygen + 6 H+ <=> 4alpha-Carboxy-5alpha-cholesta-8,24-dien-3beta-ol + 6 Ferricytochrome b5 + 4 H2O (R12403, EC 1.14.18.9). Catalysed by methylsterol monooxygenase: MSMO1.
11. 4alpha-Carboxy-5alpha-cholesta-8,24-dien-3beta-ol <=> Zymosterone. 4alpha-Carboxy-5alpha-cholesta-8,24-dien-3beta-ol + NADP+ <=> Zymosterone + NADPH + H+ + CO2 (R12404, EC 1.1.1.170). Catalysed by sterol-4alpha-carboxylate 3-dehydrogenase (decarboxylating): NSDHL.
12. Zymosterone <=> Zymosterol. Zymosterone + NADPH + H+ <=> Zymosterol + NADP+ (R12405, EC 1.1.1.270). Catalysed by 17beta-estradiol 17-dehydrogenase / 3beta-hydroxysteroid 3-dehydrogenase: HSD17B7.
13. Zymosterol <=> Fecosterol. Reaction R04427. No gene is listed for this step.
14. Fecosterol => Episterol. Reaction R07497. No gene is listed for this step.
15. Episterol <=> 5-Dehydroepisterol. Episterol + 2 Ferrocytochrome b5 + Oxygen + 2 H+ <=> 5-Dehydroepisterol + 2 Ferricytochrome b5 + 2 H2O (R07491, EC 1.14.19.20). Catalysed by Delta7-sterol 5-desaturase: SC5D (102394495), 102410497.
16. 5-Dehydroepisterol <=> Ergosta-5,7,22,24(28)-tetraen-3beta-ol. Reaction R07506. No gene is listed for this step.
17. Ergosta-5,7,22,24(28)-tetraen-3beta-ol <=> Ergosterol. Reaction R05641. No gene is listed for this step.
18. Ergosterol => Vitamin D2. Ergosterol + hn <=> Vitamin D2 (R03677). Non-enzymatic.

Photorespiration (module M00532, partly present)
1. D-Ribulose 1,5-bisphosphate <=> 2-Phosphoglycolate + 3-Phospho-D-glycerate. Reaction R03140. No gene is listed for this step.
2. 2-Phosphoglycolate <=> Glycolate. 2-Phosphoglycolate + H2O <=> Glycolate + Orthophosphate (R01334, EC 3.1.3.18). Catalysed by phosphoglycolate phosphatase: PGP (102403860).
3. Glycolate + Oxygen <=> Glyoxylate + Hydrogen peroxide (R00475, EC 1.1.3.15). Catalysed by (S)-2-hydroxy-acid oxidase: HAO1 (102389305), HAO2 (102414183).
4. Hydrogen peroxide <=> Oxygen. 2 Hydrogen peroxide <=> Oxygen + 2 H2O (R00009, EC 1.11.1.6). Catalysed by catalase: CAT (102409858).
5. From the product of step 3: Glyoxylate + L-Glutamate <=> 2-Oxoglutarate + Glycine. Glycine + 2-Oxoglutarate <=> Glyoxylate + L-Glutamate (R00372, EC 2.6.1.44). Catalysed by alanine-glyoxylate transaminase / (R)-3-amino-2-methylpropionate-pyruvate transaminase: AGXT2 (102415414); alanine-glyoxylate transaminase / serine-glyoxylate transaminase / serine-pyruvate transaminase: AGXT (102405157).
  Alternative to step 5: Glyoxylate => Glycine. L-Alanine + Glyoxylate <=> Pyruvate + Glycine (R00369, EC 2.6.1.44). Catalysed by alanine-glyoxylate transaminase / (R)-3-amino-2-methylpropionate-pyruvate transaminase: AGXT2; alanine-glyoxylate transaminase / serine-glyoxylate transaminase / serine-pyruvate transaminase: AGXT.
6. Glycine <=> L-Serine. 5,10-Methylenetetrahydrofolate + Glycine + H2O <=> Tetrahydrofolate + L-Serine (R00945, EC 2.1.2.1). Catalysed by glycine hydroxymethyltransferase: SHMT2 (102398040), SHMT1 (102406755).
7. L-Serine + Glyoxylate <=> Hydroxypyruvate + Glycine (R00588, EC 2.6.1.45). Catalysed by alanine-glyoxylate transaminase / serine-glyoxylate transaminase / serine-pyruvate transaminase: AGXT.
8. Hydroxypyruvate <=> D-Glycerate. D-Glycerate + NAD+ <=> Hydroxypyruvate + NADH + H+ (R01388, EC 1.1.1.81). Catalysed by glyoxylate/hydroxypyruvate reductase: GRHPR (102416142). Alternatively: D-Glycerate + NADP+ <=> Hydroxypyruvate + NADPH + H+ (R01392, EC 1.1.1.79, 1.1.1.81). Catalysed by glyoxylate/hydroxypyruvate reductase: GRHPR.
9. D-Glycerate <=> 3-Phospho-D-glycerate. Reaction R01514. No gene is listed for this step.
10. From the product of step 7: Glycine <=> Ammonia. Glycine + Tetrahydrofolate + NAD+ <=> 5,10-Methylenetetrahydrofolate + Ammonia + CO2 + NADH + H+ (R01221, EC 1.4.1.27). Catalysed by glycine cleavage system P protein (glycine dehydrogenase): GLDC (102402351); dihydrolipoyl dehydrogenase: DLD (102413084); glycine cleavage system T protein (aminomethyltransferase): AMT (102402990); glycine cleavage system H protein: 102390929, 102397187, GCSH (102400250), 102414194.

Ornithine-ammonia cycle (module M00978, partly present)
1. Ammonia <=> L-Glutamine. ATP + L-Glutamate + Ammonia <=> ADP + Orthophosphate + L-Glutamine (R00253, EC 6.3.1.2). Catalysed by glutamine synthetase: GLUL (102414633).
2. L-Glutamine <=> Carbamoyl phosphate. 2 ATP + L-Glutamine + HCO3- + H2O <=> 2 ADP + Orthophosphate + L-Glutamate + Carbamoyl phosphate (R00575, EC 6.3.5.5). Catalysed by carbamoyl-phosphate synthase / aspartate carbamoyltransferase / dihydroorotase: CAD (102389153).
3. Carbamoyl phosphate <=> L-Citrulline. Carbamoyl phosphate + L-Ornithine <=> Orthophosphate + L-Citrulline (R01398, EC 2.1.3.3). Catalysed by ornithine carbamoyltransferase: OTC (102404176).
4. L-Citrulline <=> N-(L-Arginino)succinate. ATP + L-Citrulline + L-Aspartate <=> AMP + Diphosphate + N-(L-Arginino)succinate (R01954, EC 6.3.4.5). Catalysed by argininosuccinate synthase: ASS1 (102389257).
5. N-(L-Arginino)succinate <=> L-Arginine. N-(L-Arginino)succinate <=> Fumarate + L-Arginine (R01086, EC 4.3.2.1). Catalysed by argininosuccinate lyase: ASL (102411570).
6. L-Arginine <=> CO2 + Ammonia. Reaction R13308. No gene is listed for this step.

Glyoxylate cycle (module M00012, partly present)
1. Acetyl-CoA + Oxaloacetate <=> Citrate. Citrate + CoA <=> Acetyl-CoA + H2O + Oxaloacetate (R00351, EC 2.3.3.1). Catalysed by citrate synthase: CS (102415986).
2. Citrate <=> cis-Aconitate. Citrate <=> cis-Aconitate + H2O (R01325, EC 4.2.1.3). Catalysed by aconitate hydratase: ACO1 (102391214), ACO2 (102398316).
3. cis-Aconitate <=> Isocitrate. Isocitrate <=> cis-Aconitate + H2O (R01900, EC 4.2.1.3). Catalysed by aconitate hydratase: ACO1, ACO2.
4. Isocitrate <=> Glyoxylate. Reaction R00479. No gene is listed for this step.
5. Acetyl-CoA + Glyoxylate => (S)-Malate. Reaction R00472 or R00473 then R10612. No gene is listed for this step.
6. (S)-Malate <=> Oxaloacetate. (S)-Malate + NAD+ <=> Oxaloacetate + NADH + H+ (R00342, EC 1.1.1.37). Catalysed by malate dehydrogenase: MDH1 (102388969); malate dehydrogenase: MDH2 (102404946).

Further reactions
  Obtusifoliol <=> 4alpha-Methyl-5alpha-ergosta-8,14,24(28)-trien-3beta-ol. Obtusifoliol + 3 [Reduced NADPH---hemoprotein reductase] + 3 Oxygen <=> 4alpha-Methyl-5alpha-ergosta-8,14,24(28)-trien-3beta-ol + Formate + 3 [Oxidized NADPH---hemoprotein reductase] + 4 H2O (R05731, EC 1.14.14.154). Catalysed by sterol 14alpha-demethylase: 102410939.
  4alpha-Methyl-5alpha-ergosta-8,14,24(28)-trien-3beta-ol <=> 4alpha-Methylfecosterol. 4alpha-Methyl-5alpha-ergosta-8,14,24(28)-trien-3beta-ol + NADPH + H+ <=> 4alpha-Methylfecosterol + NADP+ (R07483, EC 1.3.1.70). Catalysed by Delta14-sterol reductase: TM7SF2.
  4alpha-Methylfecosterol <=> 24-Methylenelophenol (R07484, EC 5.3.3.5). Catalysed by cholestenol Delta-isomerase: EBP (102394825), 123333811.
  Delta7-Avenasterol <=> 5-Dehydroavenasterol. Delta7-Avenasterol + 2 Ferrocytochrome b5 + Oxygen + 2 H+ <=> 5-Dehydroavenasterol + 2 Ferricytochrome b5 + 2 H2O (R07486, EC 1.14.19.20). Catalysed by Delta7-sterol 5-desaturase: SC5D, 102410497.
  5-Dehydroavenasterol <=> Isofucosterol (R07487, EC 1.3.1.21). Catalysed by 7-dehydrocholesterol reductase: DHCR7 (102394070).
  Isofucosterol <=> beta-Sitosterol. Isofucosterol + NADPH + H+ <=> beta-Sitosterol + NADP+ (R07488, EC 1.3.1.-). Catalysed by Delta24-sterol reductase: DHCR24 (102412870).
  5-Dehydroepisterol <=> 24-Methylenecholesterol (R07492, EC 1.3.1.21). Catalysed by 7-dehydrocholesterol reductase: DHCR7.
  24-Methylenecholesterol <=> Campesterol. 24-Methylenecholesterol + NADPH + H+ <=> Campesterol + NADP+ (R07493, EC 1.3.1.-). Catalysed by Delta24-sterol reductase: DHCR24.
  OPC8-CoA <=> trans-2-Enoyl-OPC8-CoA. OPC8-CoA + FAD <=> trans-2-Enoyl-OPC8-CoA + FADH2 (R07888, EC 1.3.3.6). Catalysed by acyl-CoA oxidase: ACOX1 (102403281), ACOX3 (102416647).
  3-Oxo-OPC8-CoA <=> OPC6-CoA. OPC6-CoA + Acetyl-CoA <=> CoA + 3-Oxo-OPC8-CoA (R07891, EC 2.3.1.16). Catalysed by acetyl-CoA acyltransferase 1: ACAA1.
  OPC6-CoA <=> trans-2-Enoyl-OPC6-CoA. OPC6-CoA + FAD <=> trans-2-Enoyl-OPC6-CoA + FADH2 (R07892, EC 1.3.3.6). Catalysed by acyl-CoA oxidase: ACOX1, ACOX3.
  3-Oxo-OPC6-CoA <=> OPC4-CoA. OPC4-CoA + Acetyl-CoA <=> CoA + 3-Oxo-OPC6-CoA (R07895, EC 2.3.1.16). Catalysed by acetyl-CoA acyltransferase 1: ACAA1.
  OPC4-CoA <=> trans-2-Enoyl-OPC4-CoA. OPC4-CoA + FAD <=> trans-2-Enoyl-OPC4-CoA + FADH2 (R07896, EC 1.3.3.6). Catalysed by acyl-CoA oxidase: ACOX1, ACOX3.
  3-Oxo-OPC4-CoA <=> (+)-7-Isojasmonic acid CoA. (+)-7-Isojasmonic acid CoA + Acetyl-CoA <=> CoA + 3-Oxo-OPC4-CoA (R07899, EC 2.3.1.16). Catalysed by acetyl-CoA acyltransferase 1: ACAA1.
  3-Methyl-2-oxobutanoic acid <=> L-Valine. L-Valine + 2-Oxoglutarate <=> 3-Methyl-2-oxobutanoic acid + L-Glutamate (R01214, EC 2.6.1.42). Catalysed by branched-chain amino acid aminotransferase: BCAT1 (102394814), BCAT2 (102397375).
  (S)-3-Methyl-2-oxopentanoic acid <=> L-Isoleucine. L-Isoleucine + 2-Oxoglutarate <=> (S)-3-Methyl-2-oxopentanoic acid + L-Glutamate (R02199, EC 2.6.1.42). Catalysed by branched-chain amino acid aminotransferase: BCAT1, BCAT2.
  L-Glutamate <=> L-Glutamyl-tRNA(Glu). tRNA(Glu) + L-Glutamate + ATP <=> L-Glutamyl-tRNA(Glu) + Diphosphate + AMP (R05578, EC 6.1.1.17). Catalysed by glutamyl-tRNA synthetase: EARS2 (102410558); bifunctional glutamyl/prolyl-tRNA synthetase: EPRS1 (102400100).
  Riboflavin <=> FMN. ATP + Riboflavin <=> ADP + FMN (R00549, EC 2.7.1.26). Catalysed by riboflavin kinase: RFK (102390809).
  FMN <=> FAD. ATP + FMN <=> Diphosphate + FAD (R00161, EC 2.7.7.2). Catalysed by FAD synthetase: FLAD1 (102407883).
  4-Hydroxybenzoate + all-trans-Polyprenyl diphosphate <=> 4-Hydroxy-3-polyprenylbenzoate. all-trans-Polyprenyl diphosphate + 4-Hydroxybenzoate <=> 4-Hydroxy-3-polyprenylbenzoate + Diphosphate (R05000, EC 2.5.1.39). Catalysed by 4-hydroxybenzoate polyprenyltransferase: COQ2 (102394858).
  2-Methoxy-6-all-trans-polyprenyl-1,4-benzoquinol <=> 5-Methoxy-2-methyl-3-(all-trans-polyprenyl)benzene-1,4-diol. S-Adenosyl-L-methionine + 2-Methoxy-6-all-trans-polyprenyl-1,4-benzoquinol <=> S-Adenosyl-L-homocysteine + 5-Methoxy-2-methyl-3-(all-trans-polyprenyl)benzene-1,4-diol (R09737, EC 2.1.1.201). Catalysed by 2-methoxy-6-polyprenyl-1,4-benzoquinol methylase: COQ5 (102393685).
  5-Methoxy-2-methyl-3-(all-trans-polyprenyl)benzene-1,4-diol <=> 3-Demethylubiquinol. 5-Methoxy-2-methyl-3-(all-trans-polyprenyl)benzene-1,4-diol + Reduced acceptor + Oxygen <=> 3-Demethylubiquinol + Acceptor + H2O (R12067, EC 1.14.99.60). Catalysed by 3-demethoxyubiquinol 3-hydroxylase: COQ7 (102391516).
  D-Fructose 6-phosphate <=> D-Mannose 6-phosphate. D-Mannose 6-phosphate <=> D-Fructose 6-phosphate (R00772, EC 5.3.1.8). Catalysed by mannose-6-phosphate isomerase: MPI (102401830).
  D-Mannose 6-phosphate <=> D-Mannose 1-phosphate (R01818, EC 5.4.2.8). Catalysed by phosphomannomutase: PMM1 (102398961).
  D-Mannose 1-phosphate <=> GDP-mannose. GTP + D-Mannose 1-phosphate <=> Diphosphate + GDP-mannose (R00885, EC 2.7.7.13). Catalysed by mannose-1-phosphate guanylyltransferase: GMPPA (102391092), GMPPB (102406133).
  L-Galactose <=> L-Galactono-1,4-lactone. L-Galactose + NAD+ <=> L-Galactono-1,4-lactone + NADH + H+ (R07675, EC 1.1.1.122). Catalysed by D-threo-aldose 1-dehydrogenase: HSD17B14 (102396845).
  L-Methionine <=> S-Adenosyl-L-methionine. Orthophosphate + Diphosphate + S-Adenosyl-L-methionine <=> ATP + L-Methionine + H2O (R00177, EC 2.5.1.6). Catalysed by S-adenosylmethionine synthetase: MAT2A (102392679), MAT2B (102403811), MAT1A (102414032).
  L-Tryptophan <=> Tryptamine. L-Tryptophan <=> Tryptamine + CO2 (R00685, EC 4.1.1.105, 4.1.1.28). Catalysed by aromatic-L-amino-acid/L-tryptophan decarboxylase: DDC (102405051).
  Amylose <=> Starch (R02110, EC 2.4.1.18). Catalysed by 1,4-alpha-glucan branching enzyme: GBE1 (102404225).
  L-Aspartate <=> beta-Alanine. L-Aspartate <=> beta-Alanine + CO2 (R00489, EC 4.1.1.11, 4.1.1.15). Catalysed by glutamate decarboxylase: 102398327, GAD1 (102402099), GAD2 (102403340); sulfinoalanine decarboxylase / aspartate 1-decarboxylase: CSAD (102398852), 102401029, GADL1 (102414793).
  dTDP-glucose <=> dTDP-4-oxo-6-deoxy-D-glucose. dTDP-glucose <=> dTDP-4-oxo-6-deoxy-D-glucose + H2O (R06513, EC 4.2.1.46). Catalysed by dTDP-glucose 4,6-dehydratase: TGDS (102400871).
  Phenylpyruvate <=> L-Phenylalanine. L-Phenylalanine + 2-Oxoglutarate <=> Phenylpyruvate + L-Glutamate (R00694, EC 2.6.1.1, 2.6.1.5). Catalysed by tyrosine aminotransferase: TAT (102410958); aspartate aminotransferase, cytoplasmic: GOT1 (102403169), GOT1L1 (102410683); aspartate aminotransferase, mitochondrial: GOT2 (102398657).
  24-Methylenecholesterol <=> 24-epi-Campesterol. 24-Methylenecholesterol + NADPH + H+ <=> 24-epi-Campesterol + NADP+ (R11096, EC 1.3.1.-). Catalysed by Delta24-sterol reductase: DHCR24.
  trans,trans-Farnesyl diphosphate <=> ditrans,polycis-Polyprenyl diphosphate. trans,trans-Farnesyl diphosphate + n Isopentenyl diphosphate <=> ditrans,polycis-Polyprenyl diphosphate + n Diphosphate (R05556, EC 2.5.1.87). Catalysed by ditrans,polycis-polyprenyl diphosphate synthase: DHDDS (102394454); dehydrodolichyl diphosphate syntase complex subunit NUS1: NUS1 (102409239).
  trans,trans-Farnesyl diphosphate <=> all-trans-Decaprenyl diphosphate. trans,trans-Farnesyl diphosphate + 7 Isopentenyl diphosphate <=> all-trans-Decaprenyl diphosphate + 7 Diphosphate (R09249, EC 2.5.1.91). Catalysed by decaprenyl-diphosphate synthase subunit 1: PDSS1 (102403041); decaprenyl-diphosphate synthase subunit 2: PDSS2 (102416418).
  trans,trans-Farnesyl diphosphate <=> S-Farnesyl protein. trans,trans-Farnesyl diphosphate + Protein-cysteine <=> S-Farnesyl protein + Diphosphate (R09844, EC 2.5.1.58). Catalysed by protein farnesyltransferase subunit beta: 102408492; protein farnesyltransferase/geranylgeranyltransferase type-1 subunit alpha: FNTA (102403968).
  S-Farnesyl protein <=> Protein C-terminal S-farnesyl-L-cysteine. S-Farnesyl protein + H2O <=> Protein C-terminal S-farnesyl-L-cysteine + Peptide (R09845, EC 3.4.24.84). Catalysed by STE24 endopeptidase: ZMPSTE24 (102400454).
  Protein C-terminal S-farnesyl-L-cysteine <=> Protein C-terminal S-farnesyl-L-cysteine methyl ester. S-Adenosyl-L-methionine + Protein C-terminal S-farnesyl-L-cysteine <=> S-Adenosyl-L-homocysteine + Protein C-terminal S-farnesyl-L-cysteine methyl ester (R04496, EC 2.1.1.100). Catalysed by protein-S-isoprenylcysteine O-methyltransferase: ICMT (102389281).
  Farnesylcysteine <=> 2-trans,6-trans-Farnesal. Farnesylcysteine + Oxygen + H2O <=> 2-trans,6-trans-Farnesal + L-Cysteine + Hydrogen peroxide (R09562, EC 1.8.3.5, 1.8.3.6). Catalysed by prenylcysteine oxidase / farnesylcysteine lyase: PCYOX1 (102399126).
  Lanosterol <=> 4,4-Dimethyl-5alpha-cholesta-8,14,24-trien-3beta-ol. Lanosterol + 6 Reduced ferredoxin + 6 H+ + 3 Oxygen <=> 4,4-Dimethyl-5alpha-cholesta-8,14,24-trien-3beta-ol + Formate + 6 Oxidized ferredoxin + 4 H2O (R12323, EC 1.14.15.36). Catalysed by sterol 14alpha-demethylase: 102410939.
  Zymosterol <=> 5alpha-Cholest-8-en-3beta-ol. Zymosterol + NADPH + H+ <=> 5alpha-Cholest-8-en-3beta-ol + NADP+ (R07498, EC 1.3.1.72). Catalysed by Delta24-sterol reductase: DHCR24.
  Acyl-carrier protein + Malonyl-CoA <=> Malonyl-[acyl-carrier protein]. Malonyl-CoA + Acyl-carrier protein <=> CoA + Malonyl-[acyl-carrier protein] (R01626, EC 2.3.1.39). Catalysed by [acyl-carrier-protein] S-malonyltransferase: MCAT (102389873).
  Acetyl-CoA + Oxaloacetate <=> Citrate. ATP + Citrate + CoA <=> ADP + Orthophosphate + Acetyl-CoA + Oxaloacetate (R00352, EC 2.3.3.8). Catalysed by ATP citrate (pro-S)-lyase: ACLY (102393057).
  Acetyl-CoA <=> Malonyl-CoA. ATP + Acetyl-CoA + HCO3- <=> ADP + Orthophosphate + Malonyl-CoA (R00742, EC 6.4.1.2). Catalysed by acetyl-CoA carboxylase / biotin carboxylase 2: ACACB (102404793); acetyl-CoA carboxylase / biotin carboxylase 1: ACACA (102415834).
  Acetaldehyde <=> Acetate. Acetaldehyde + NAD+ + H2O <=> Acetate + NADH + H+ (R00710, EC 1.2.1.3). Catalysed by aldehyde dehydrogenase (NAD+): ALDH2 (102400085), ALDH3A2 (102400160), ALDH16A1 (102403130), ALDH1B1 (102408222); aldehyde dehydrogenase family 9 member A1: ALDH9A1 (102402462); aldehyde dehydrogenase family 7 member A1: ALDH7A1 (102391870).
  Acetate <=> Acetyl-CoA. ATP + Acetate + CoA <=> AMP + Diphosphate + Acetyl-CoA (R00235, EC 6.2.1.1). Catalysed by acetyl-CoA synthetase: ACSS2 (102395152), ACSS1 (102410513).
  Propanoyl-CoA + Acetyl-CoA <=> 2-Methylacetoacetyl-CoA. Propanoyl-CoA + Acetyl-CoA <=> CoA + 2-Methylacetoacetyl-CoA (R00927, EC 2.3.1.16). Catalysed by acetyl-CoA acyltransferase 2: ACAA2; acetyl-CoA acyltransferase: HADHB; acetyl-CoA acyltransferase 1: ACAA1.
  cis-beta-D-Glucosyl-2-hydroxycinnamate <=> cis-2-Hydroxycinnamate. cis-beta-D-Glucosyl-2-hydroxycinnamate + H2O <=> cis-2-Hydroxycinnamate + D-Glucose (R04998, EC 3.2.1.21). Catalysed by beta-glucosidase: 102399587.
  Acetaldehyde <=> Acetate. Acetaldehyde + NADP+ + H2O <=> Acetate + NADPH + H+ (R00711, EC 1.2.1.5). Catalysed by aldehyde dehydrogenase (NAD(P)+): 102395921, ALDH3B1 (102396234), ALDH3A1 (102398004).
  Very-long-chain acyl-CoA + Malonyl-CoA <=> Very-long-chain 3-oxoacyl-CoA. Very-long-chain acyl-CoA + Malonyl-CoA <=> Very-long-chain 3-oxoacyl-CoA + CO2 + CoA (R10825, EC 2.3.1.199). Catalysed by elongation of very long chain fatty acids protein 6: ELOVL6 (102415342); elongation of very long chain fatty acids protein 2: ELOVL2 (102403874); elongation of very long chain fatty acids protein 5: ELOVL5 (102389407); elongation of very long chain fatty acids protein 1: ELOVL1 (102410220); elongation of very long chain fatty acids protein 3: ELOVL3 (102391298); elongation of very long chain fatty acids protein 4: ELOVL4 (102398668), 102414871; elongation of very long chain fatty acids protein 7: ELOVL7 (102398097).
  Malonyl-CoA <=> Dodecanoyl-[acyl-carrier protein]. Malonyl-CoA + Acetyl-CoA <=> Dodecanoyl-[acyl-carrier protein] (R11671). Catalysed by [acyl-carrier-protein] S-malonyltransferase: MCAT.
  4-Hydroxybenzoate + all-trans-Nonaprenyl diphosphate <=> 3-Nonaprenyl-4-hydroxybenzoate. all-trans-Nonaprenyl diphosphate + 4-Hydroxybenzoate <=> Diphosphate + 3-Nonaprenyl-4-hydroxybenzoate (R07273, EC 2.5.1.39). Catalysed by 4-hydroxybenzoate polyprenyltransferase: COQ2.
  (9Z,12Z,15Z)-Octadecatrienoic acid <=> Stearidonic acid. (9Z,12Z,15Z)-Octadecatrienoic acid + Reduced acceptor + Oxygen <=> Stearidonic acid + Acceptor + 2 H2O (R07861, EC 1.14.19.-). Catalysed by acyl-CoA 6-desaturase (Delta-6 desaturase): FADS2 (102405983).
  L-Aspartate <=> Oxaloacetate. L-Aspartate + 2-Oxoglutarate <=> Oxaloacetate + L-Glutamate (R00355, EC 2.6.1.1). Catalysed by aspartate aminotransferase, cytoplasmic: GOT1, GOT1L1; aspartate aminotransferase, mitochondrial: GOT2.
  Pyruvate <=> Phosphoenolpyruvate. ATP + Pyruvate <=> ADP + Phosphoenolpyruvate (R00200, EC 2.7.1.40). Catalysed by pyruvate kinase: PKM (102415788); pyruvate kinase isozymes R/L: PKLR (102393826).
